Pathway: Biosynthesis of nucleotide sugars - Mycoplasmopsis fermentans JER
KEGG pathway mfr01250
Organism: Mycoplasmopsis fermentans JER (Prokaryotes > Bacteria > Mycoplasmatota > Mycoplasmopsis)
The steps and any description are KEGG's general ones. This genome's genes are matched to them by orthology.
Class: Pathway map

UDP-Glc biosynthesis, Glc => UDP-Glc (module M00549, complete in this genome)
(1) alpha-D-Glucose => alpha-D-Glucose 6-phosphate. ATP + alpha-D-Glucose <=> ADP + alpha-D-Glucose 6-phosphate (R01786, EC 2.7.1.2). Catalysed by glucokinase: MFE_08210.
(2) alpha-D-Glucose 6-phosphate => D-Glucose 1-phosphate. D-Glucose 1-phosphate <=> alpha-D-Glucose 6-phosphate (R00959, EC 5.4.2.2). Catalysed by phosphoglucomutase: MFE_06080.
(3) D-Glucose 1-phosphate => UDP-glucose. UTP + D-Glucose 1-phosphate <=> Diphosphate + UDP-glucose (R00289, EC 2.7.7.9). Catalysed by UTP--glucose-1-phosphate uridylyltransferase: galU (MFE_05250).

Further reactions
  UDP-glucose <=> UDP-alpha-D-galactose (R00291, EC 5.1.3.2). Catalysed by UDP-glucose 4-epimerase: MFE_00490.
  alpha-D-Glucose 6-phosphate <=> D-Fructose 6-phosphate (R13199, EC 5.3.1.9). Catalysed by glucose-6-phosphate isomerase: pgi (MFE_03580), MFE_03590.

Modules complete in this genome
  UDP-Glc biosynthesis, Glc => UDP-Glc (M00549)
